MetaCyc:salicylate biosynthesis II in an organism or community that the file does not name
Subsystem of Model Exported from COBRA Toolbox (emilpaulitz/PCM), a genome-scale metabolic model of an organism or community that the file does not name. It holds 4 reactions and 2 genes.

reaction | equation | compartment | EC | gene rule | PMID
R01717_EXP_1: chorismate hydroxymutase | 2 H+, proton + Chorismate -> Isochorismate | chloroplast | - | ATAre_1_1G27410 | -
R01717_REV_EXP_1: chorismate hydroxymutase (reversible) | Isochorismate -> 2 H+, proton + Chorismate | chloroplast | - | ATAre_1_1G27410 | -
R01717_EXP_2: chorismate hydroxymutase | 2 H+, proton + Chorismate -> Isochorismate | chloroplast | - | ATAre_1_1G65880 | -
R01717_REV_EXP_2: chorismate hydroxymutase (reversible) | Isochorismate -> 2 H+, proton + Chorismate | chloroplast | - | ATAre_1_1G65880 | -

Genes: ATAre_1_1G27410, ATAre_1_1G65880